Pathway: Cysteine and methionine metabolism - Lysinibacillus sp. OF-1
KEGG pathway lyo00270
Organism: Lysinibacillus sp. OF-1 (Prokaryotes > Bacteria > Bacilli > Lysinibacillus)
Projected from a reference pathway through KEGG orthologs, so not all of it need apply to this organism.
Only part of this genome's gene assignments is listed here.
Class: Metabolism > Amino acid metabolism

Cysteine biosynthesis, serine => cysteine (module M00021, complete in this genome):
Step 1: L-Serine <=> O-Acetyl-L-serine. L-Serine + Acetyl-CoA <=> O-Acetyl-L-serine + CoA (R00586, EC 2.3.1.30). Catalysed by serine O-acetyltransferase: cysE (NV349_22455).
Step 2: O-Acetyl-L-serine + Hydrogen sulfide => L-Cysteine. O-Acetyl-L-serine + Hydrogen sulfide <=> L-Cysteine + Acetate (R00897, EC 2.5.1.47). Catalysed by cysteine synthase: cysK (NV349_00495).

Methionine biosynthesis, aspartate => homoserine => methionine (module M00017, partly present):
Step 1: L-Aspartate => 4-Phospho-L-aspartate. ATP + L-Aspartate <=> ADP + 4-Phospho-L-aspartate (R00480, EC 2.7.2.4). Catalysed by aspartate kinase: NV349_09390.
Step 2: 4-Phospho-L-aspartate => L-Aspartate 4-semialdehyde. Reaction R02291.
Step 3: L-Aspartate 4-semialdehyde <=> L-Homoserine. L-Homoserine + NAD+ <=> L-Aspartate 4-semialdehyde + NADH + H+ (R01773, EC 1.1.1.3). Catalysed by homoserine dehydrogenase: NV349_01985. Alternatively: L-Homoserine + NADP+ <=> L-Aspartate 4-semialdehyde + NADPH + H+ (R01775, EC 1.1.1.3). Catalysed by homoserine dehydrogenase: NV349_01985.
Step 4: L-Homoserine <=> O-Succinyl-L-homoserine. Succinyl-CoA + L-Homoserine <=> CoA + O-Succinyl-L-homoserine (R01777, EC 2.3.1.46). Catalysed by homoserine O-acetyltransferase/O-succinyltransferase: NV349_12240; homoserine O-succinyltransferase/O-acetyltransferase: metA (NV349_11550).
Step 5: O-Succinyl-L-homoserine => L-Cystathionine. O-Succinyl-L-homoserine + L-Cysteine <=> L-Cystathionine + Succinate (R03260, EC 2.5.1.48). Catalysed by cystathionine gamma-synthase: NV349_13215.
Step 6: From the product of step 3: L-Homoserine => O-Phospho-L-homoserine. ATP + L-Homoserine <=> ADP + O-Phospho-L-homoserine (R01771, EC 2.7.1.39). Catalysed by homoserine kinase: thrB (NV349_20990).
Step 7: O-Phospho-L-homoserine => L-Cystathionine. Reaction R13363.
Step 8: L-Cystathionine => L-Homocysteine. L-Cystathionine + H2O <=> L-Homocysteine + Ammonia + Pyruvate (R01286, EC 4.4.1.13). Catalysed by cysteine-S-conjugate beta-lyase: NV349_11350, NV349_17895.
Step 9: L-Homocysteine => L-Methionine. 5-Methyltetrahydrofolate + L-Homocysteine <=> Tetrahydrofolate + L-Methionine (R00946, EC 2.1.1.13). Catalysed by 5-methyltetrahydrofolate--homocysteine methyltransferase: metH (NV349_20305). Alternatively: 5-Methyltetrahydropteroyltri-L-glutamate + L-Homocysteine <=> Tetrahydropteroyltri-L-glutamate + L-Methionine (R04405, EC 2.1.1.14). Catalysed by 5-methyltetrahydropteroyltriglutamate--homocysteine methyltransferase: metE (NV349_11060).

Further reactions:
- L-Methionine => S-Adenosyl-L-methionine. Orthophosphate + Diphosphate + S-Adenosyl-L-methionine <=> ATP + L-Methionine + H2O (R00177, EC 2.5.1.6). Catalysed by S-adenosylmethionine synthetase: metK (NV349_17420).
- 5'-Methylthioadenosine => S-Methyl-5-thio-D-ribose 1-phosphate. 5'-Methylthioadenosine + Orthophosphate <=> Adenine + S-Methyl-5-thio-D-ribose 1-phosphate (R01402, EC 2.4.2.28). Catalysed by purine-nucleoside/S-methyl-5'-thioadenosine phosphorylase / adenosine deaminase: pgeF (NV349_07445).
- 4-Methylthio-2-oxobutanoic acid <=> L-Methionine. L-Glutamine + 4-Methylthio-2-oxobutanoic acid <=> 2-Oxoglutaramate + L-Methionine (R12507, EC 2.6.1.117). Catalysed by L-glutamine---4-(methylsulfanyl)-2-oxobutanoate aminotransferase: NV349_02375.
- L-Homoserine => O-Acetyl-L-homoserine. Acetyl-CoA + L-Homoserine <=> CoA + O-Acetyl-L-homoserine (R01776, EC 2.3.1.31). Catalysed by homoserine O-acetyltransferase/O-succinyltransferase: NV349_12240; homoserine O-succinyltransferase/O-acetyltransferase: metA.
- O-Acetyl-L-homoserine => L-Homocysteine. O-Acetyl-L-homoserine + Thiosulfate + Thioredoxin + H+ <=> L-Homocysteine + Sulfite + Thioredoxin disulfide + Acetate (R02026). Catalysed by cystathionine gamma-synthase: NV349_13215.
- O-Acetyl-L-homoserine => L-Cystathionine. O-Acetyl-L-homoserine + L-Cysteine <=> L-Cystathionine + Acetate (R03217, EC 2.5.1.48). Catalysed by cystathionine gamma-synthase: NV349_13215.
- O-Succinyl-L-homoserine => 2-Oxobutanoate. O-Succinyl-L-homoserine + H2O <=> 2-Oxobutanoate + Succinate + Ammonia (R00999, EC 2.5.1.48). Catalysed by cystathionine gamma-synthase: NV349_13215.
- O-Succinyl-L-homoserine => L-Homocysteine. O-Succinyl-L-homoserine + Hydrogen sulfide <=> L-Homocysteine + Succinate (R01288, EC 2.5.1.48). Catalysed by cystathionine gamma-synthase: NV349_13215.
- L-Cysteine <=> Pyruvate. L-Cysteine + H2O <=> Hydrogen sulfide + Pyruvate + Ammonia (R00782, EC 4.4.1.13). Catalysed by cysteine-S-conjugate beta-lyase: NV349_11350, NV349_17895.
- L-Cysteine <=> D-Cysteine (R00903, EC 5.1.1.10). Catalysed by amino-acid racemase: NV349_08525.
- L-Cystine => Thiocysteine. L-Cystine + H2O <=> Pyruvate + Ammonia + Thiocysteine (R02408, EC 4.4.1.13). Catalysed by cysteine-S-conjugate beta-lyase: NV349_11350, NV349_17895.
- L-Serine => Dehydroalanine. L-Serine <=> Dehydroalanine + H2O (R00590, EC 4.3.1.17). Catalysed by L-serine dehydratase: sdaAB (NV349_04915), sdaAA (NV349_04920).
- O-Phospho-L-serine <=> 3-Phosphonooxypyruvate. O-Phospho-L-serine + 2-Oxoglutarate <=> 3-Phosphonooxypyruvate + L-Glutamate (R04173, EC 2.6.1.52). Catalysed by phosphoserine aminotransferase: serC (NV349_14520).
- 3-Phosphonooxypyruvate <=> 3-Phospho-D-glycerate. 3-Phospho-D-glycerate + NAD+ <=> 3-Phosphonooxypyruvate + NADH + H+ (R01513, EC 1.1.1.95). Catalysed by D-3-phosphoglycerate dehydrogenase / 2-oxoglutarate reductase: serA (NV349_19160).
- O-Phospho-L-serine => L-Cysteine. O-Phospho-L-serine + Hydrogen sulfide <=> L-Cysteine + Orthophosphate (R07274, EC 2.5.1.47). Catalysed by cysteine synthase: cysK.
- (2R)-3-Sulfolactate <=> 3-Sulfopyruvate. (2R)-3-Sulfolactate + NAD+ <=> 3-Sulfopyruvate + NADH + H+ (R07136, EC 1.1.1.37). Catalysed by malate dehydrogenase: mdh (NV349_07810), mdh (NV349_16920).

Modules complete in this genome:
- Cysteine biosynthesis, serine => cysteine (M00021)
